KBase model GCF_000022125.1: Glycolysis / Gluconeogenesis
Organism: Desulfovibrio desulfuricans ATCC 27774
14 reactions and 17 genes.
The model file names no subsystems; reactions are grouped by the subsystem or pathway that their identifiers have in BiGG, VMH, KEGG or MetaCyc, so a group may be only a fragment of its pathway.

reaction | equation | compartment | EC | gene rule | PMID
rxn00148_c0: ATP:pyruvate 2-O-phosphotransferase | ATP + Pyruvate <-> ADP + Phosphoenolpyruvate + H+ | cytosol | 2.7.1.40 | DDES_RS05810 | -
rxn00459_c0: 2-phospho-D-glycerate hydro-lyase (phosphoenolpyruvate-forming) | 2-Phospho-D-glycerate <-> H2O + Phosphoenolpyruvate | cytosol | 4.2.1.11 | DDES_RS11655 | -
rxn00781_c0: D-Glyceraldehyde-3-phosphate:NAD+ oxidoreductase(phosphorylating) | NAD + Phosphate + Glyceraldehyde3-phosphate <-> NADH + H+ + 1,3-Bisphospho-D-glycerate | cytosol | 1.2.1.12, 1.2.1.59 | DDES_RS00720 and DDES_RS00840 | -
rxn01100_c0: ATP:3-phospho-D-glycerate 1-phosphotransferase | ATP + 3-Phosphoglycerate <-> ADP + 1,3-Bisphospho-D-glycerate | cytosol | 2.7.2.3 | DDES_RS02510 | -
rxn00747_c0: D-glyceraldehyde-3-phosphate aldose-ketose-isomerase | Glyceraldehyde3-phosphate <-> Glycerone-phosphate | cytosol | 5.3.1.1 | DDES_RS06175 | -
rxn01169_c0: ATP:beta-D-glucose 6-phosphotransferase | ATP + beta-D-Glucose <-> ADP + H+ + beta-D-Glucose 6-phosphate | cytosol | 2.7.1.1, 2.7.1.2 | DDES_RS07305 | -
rxn02380_c0: beta-D-Glucose 6-phosphate ketol-isomerase | beta-D-Glucose 6-phosphate <-> D-fructose-6-phosphate | cytosol | 5.3.1.9 | DDES_RS04475 | -
rxn01977_c0: alpha-D-Glucose 6-phosphate ketol-isomerase | D-glucose-6-phosphate <-> beta-D-Glucose 6-phosphate | cytosol | 5.1.3.15, 5.3.1.9 | DDES_RS04475 | -
rxn01106_c0: 2-Phospho-D-glycerate 2,3-phosphomutase | 2-Phospho-D-glycerate <-> 3-Phosphoglycerate | cytosol | 5.4.2.1, 5.4.2.11, 5.4.2.12 | DDES_RS02980 | -
rxn00543_c0: Ethanol:NAD+ oxidoreductase | NAD + Ethanol <-> NADH + H+ + Acetaldehyde | cytosol | 1.1.1.1, 1.1.1.71 | DDES_RS10225 and DDES_RS10800 and DDES_RS07200 | -
rxn00506_c0: Acetaldehyde:NAD+ oxidoreductase | H2O + NAD + Acetaldehyde -> NADH + Acetate + 2 H+ | cytosol | 1.2.1.3, 1.2.1.5 | DDES_RS08860 | -
rxn00175_c0: Acetate:CoA ligase (AMP-forming) | ATP + CoA + Acetate <-> PPi + AMP + Acetyl-CoA + H+ | cytosol | 6.2.1.1 | DDES_RS09200 | -
rxn00011_c0: pyruvate:thiamin diphosphate acetaldehydetransferase (decarboxylating) | Pyruvate + TPP + H+ -> CO2 + 2-Hydroxyethyl-ThPP | cytosol | 1.2.4.1, 2.2.1.6, 4.1.1.1 | DDES_RS10005 and DDES_RS10000 | -
rxn00704_c0: alpha-D-Glucose 1-phosphate 1,6-phosphomutase | Glucose-1-phosphate <-> D-glucose-6-phosphate | cytosol | 5.4.2.2, 5.4.2.5 | DDES_RS06345 | -

Genes: DDES_RS05810, DDES_RS00720, DDES_RS00840, DDES_RS08860, DDES_RS04475, DDES_RS06175, DDES_RS07305, DDES_RS02510, DDES_RS02980, DDES_RS10225, DDES_RS10800, DDES_RS07200, DDES_RS10005, DDES_RS10000, DDES_RS11655, DDES_RS09200, DDES_RS06345